# Cardiolipin Biosynthesis CL(22:5(7Z,10Z,13Z,16Z,19Z)/18:0/18:4(6Z,9Z,12Z,15Z)/16:0) (SMP0319472)

Organism: Mus musculus
Category: Metabolite Pathway / Metabolic

## Summary
Cardiolipin (CL) is an important component of the inner mitochondrial membrane where it constitutes about 20% of the total lipid composition. It is essential for the optimal function of numerous enzymes that are involved in mitochondrial energy metabolism (Wikipedia). Cardiolipin biosynthesis occurs mainly in the mitochondria, but there also exists an alternative synthesis route for CDP-diacylglycerol that takes place in the endoplasmic reticulum. This second route may supplement this pathway. All membrane-localized enzymes are coloured dark green in the image. First, dihydroxyacetone phosphate (or glycerone phosphate) from glycolysis is used by the cytosolic enzyme glycerol-3-phosphate dehydrogenase [NAD(+)] to synthesize sn-glycerol 3-phosphate. Second, the mitochondrial outer membrane enzyme glycerol-3-phosphate acyltransferase esterifies an acyl-group to the sn-1 position of sn-glycerol 3-phosphate to form 1-acyl-sn-glycerol 3-phosphate (lysophosphatidic acid or LPA). Third, the enzyme 1-acyl-sn-glycerol-3-phosphate acyltransferase converts LPA into phosphatidic acid (PA or 1,2-diacyl-sn-glycerol 3-phosphate) by esterifying an acyl-group to the sn-2 position of the glycerol backbone. PA is then transferred to the inner mitochondrial membrane to continue cardiolipin synthesis. Fourth, magnesium-dependent phosphatidate cytidylyltransferase catalyzes the conversion of PA into CDP-diacylglycerol. Fifth, CDP-diacylglycerol--glycerol-3-phosphate 3-phosphatidyltransferase synthesizes phosphatidylglycerophosphate (PGP). Sixth, phosphatidylglycerophosphatase and protein-tyrosine phosphatase dephosphorylates PGP to form phosphatidylglycerol (PG). Last, cardiolipin synthase catalyzes the synthesis of cardiolipin by transferring a phosphatidyl group from a second CDP-diacylglycerol to PG. It requires a divalent metal cation cofactor.

## Reactions among these elements
1. Dihydroxyacetone phosphate + NADH => Glycerol 3-phosphate + NAD; catalyst: Glycerol-3-phosphate dehydrogenase [NAD(+)], cytoplasmic (Gpd1)
2. Clupanodonoyl-CoA + Glycerol 3-phosphate => Coenzyme A + LysoPA(22:5(7Z,10Z,13Z,16Z,19Z)/0:0); catalyst: Glycerol-3-phosphate acyltransferase (Gpam)
3. LysoPA(22:5(7Z,10Z,13Z,16Z,19Z)/0:0) + Stearoyl-CoA => PA(22:5(7Z,10Z,13Z,16Z,19Z)/18:0) + Coenzyme A; catalyst: 1-Acyl-sn-glycerol-3-phosphate acyltransferase epsilon (Agpat5)
4. Cytidine triphosphate + PA(22:5(7Z,10Z,13Z,16Z,19Z)/18:0) => Pyrophosphate + CDP-DG(22:5(7Z,10Z,13Z,16Z,19Z)/18:0); catalyst: Phosphatidate cytidylyltransferase 2 (Cds2)
5. CDP-DG(22:5(7Z,10Z,13Z,16Z,19Z)/18:0) + Glycerol 3-phosphate => PGP(22:5(7Z,10Z,13Z,16Z,19Z)/18:0) + Cytidine monophosphate; catalyst: CDP-diacylglycerol--glycerol-3-phosphate 3-phosphatidyltransferase, mitochondrial (Pgs1)

## Proteins
Glycerol-3-phosphate dehydrogenase [NAD(+)], cytoplasmic (Gpd1, P13707); Glycerol-3-phosphate dehydrogenase [NAD(+)], cytoplasmic (Gpd1, Q5DTS5); 1-Acyl-sn-glycerol-3-phosphate acyltransferase epsilon (Agpat5, Q9D1E8); 1-acyl-sn-glycerol-3-phosphate acyltransferase epsilon (Agpat5, Q8CGN6); Phosphatidate cytidylyltransferase 2 (Cds2, Q99L43); Phosphatidate cytidylyltransferase 2 (Cds2, Q6NSU1); CDP-diacylglycerol--glycerol-3-phosphate 3-phosphatidyltransferase, mitochondrial (Pgs1, Q8BHF7); CDP-diacylglycerol--glycerol-3-phosphate 3-phosphatidyltransferase, mitochondrial (Pgs1, Q8R4R7); Phosphatidylglycerophosphatase and protein-tyrosine phosphatase 1 (Ptpmt1, Q66GT5); Phosphatidylglycerophosphatase and protein-tyrosine phosphatase 1 (Ptpmt1, Q9D622); Glycerol-3-phosphate acyltransferase; Cardiolipin synthase

## Genes in the diagram
Gpam, Crls1

## Metabolites
CDP-DG(22:5(7Z,10Z,13Z,16Z,19Z)/18:0); Clupanodonoyl-CoA; Coenzyme A; Cytidine monophosphate; Cytidine triphosphate; Dihydroxyacetone phosphate; Glycerol 3-phosphate; Hydrogen Ion; LysoPA(22:5(7Z,10Z,13Z,16Z,19Z)/0:0); NAD; NADH; PA(22:5(7Z,10Z,13Z,16Z,19Z)/18:0); PG(16:0/16:0); PGP(22:5(7Z,10Z,13Z,16Z,19Z)/18:0); Phosphate; Pyrophosphate; Stearoyl-CoA; Water

## References
PMID 3027100, PMID 3755721, PMID 3015943, PMID 1721057, PMID 16682971, PMID 16141072